Tetrahydrobiopterin metabolism in Helicobacter pylori NQ4053
Subsystem of AGORA2 Helicobacter pylori NQ4053, a genome-scale metabolic model of Helicobacter pylori NQ4053, version 2.01. It holds 3 reactions and 3 genes.
Reactions are grouped by the subsystem they have in other AGORA2 strains.

1. 6, 7-Dihydropteridine Reductase (DHPR), EC 1.5.1.34
   6,7-dihydrobiopterin + proton + Nicotinamide adenine dinucleotide - reduced => Nicotinamide adenine dinucleotide + 5,6,7,8-tetrahydrobiopterin  (cytoplasm)
   Genes: AYS37_RS04335 or AYS37_RS02805
   MetaNetX MNXR97436

2. GTP Cyclohydrolase I (GTPCI), EC 3.5.4.16
   GTP + Water => 7,8-dihydroneopterin 3-triphosphate(4-) + Formate + proton  (cytoplasm)
   Genes: 992027.3.887_1.peg
   Rhea 17476; KEGG R00424; MetaNetX MNXR100453

3. NADPH:6, 7-Dihydropteridine Oxidoreductase Ec:1.5.1.34 (r0398)
   6,7-dihydrobiopterin + proton + Nicotinamide adenine dinucleotide phosphate - reduced => Nicotinamide adenine dinucleotide phosphate + 5,6,7,8-tetrahydrobiopterin  (cytoplasm)
   Genes: AYS37_RS04335 or AYS37_RS02805
   MetaNetX MNXR105334

Genes: AYS37_RS04335, AYS37_RS02805, 992027.3.887_1.peg